Taurine and hypotaurine metabolism in Tistrella mobilis (strain KA081020-065)
Subsystem of Path2Models BMID000000142496, a genome-scale metabolic model of Tistrella mobilis (strain KA081020-065). It holds 5 reactions and 15 genes.
The model assigns no subsystems; reactions are grouped by the KEGG pathway of their KEGG reaction, so a group may be only a fragment of its pathway. Arrows are two-way because the pipeline did not curate directions.

1. L-Alanine:NAD+ oxidoreductase (deaminating), EC 1.4.1.1
   H2O + L-alanine zwitterion + NAD(+) <=> H(+) + NADH(2-) + NH4(+) + pyruvate  (intracellular)
   Genes: TMO_0946

2. L-glutamate:NAD+ oxidoreductase (deaminating), EC 1.4.1.2, 1.4.1.3, 1.4.1.4
   H2O + NAD(+) + L-glutamate <=> H(+) + NADH(2-) + NH4(+) + 2-oxoglutarate  (intracellular)
   Genes: TMO_3124 or TMO_0186 or TMO_0184 or TMO_0185 or TMO_b0349 or TMO_c0124 or TMO_c0378

3. Taurine, 2-oxoglutarate:O2 oxidoreductase (sulfite-forming), EC 1.14.11.17
   CO(2) + ammonioacetaldehyde + succinate(2-) + HSO(3)(-) <=> 2-oxoglutarate + taurine + dioxygen  (intracellular)
   Genes: TMO_0830 or TMO_b0020

4. (5-L-glutamyl)-peptide:taurine 5-glutamyltransferase, EC 2.3.2.2
   taurine + (5-L-Glutamyl)-peptide <=> a peptide + 5-Glutamyl-taurine  (intracellular)
   Genes: TMO_3011 or TMO_b0384 or TMO_c0339 or TMO_c0706

5. ATP:acetate phosphotransferase, EC 2.7.2.1, 2.7.2.15
   acetyl phosphate(2-) + ADP <=> acetate + ATP  (intracellular)
   Genes: TMO_2568

Genes: TMO_0946, TMO_3124, TMO_0186, TMO_0184, TMO_0185, TMO_b0349, TMO_c0124, TMO_c0378, TMO_0830, TMO_b0020, TMO_3011, TMO_b0384, TMO_c0339, TMO_c0706, TMO_2568